KBase model GCF_001262035.1: Transport, extracellular
Organism: Aggregatibacter aphrophilus
3 reactions and 3 genes.
The model file names no subsystems; reactions are grouped by the subsystem or pathway that their identifiers have in BiGG, VMH, KEGG or MetaCyc, so a group may be only a fragment of its pathway.

- L-Proline [extracellular space] + Na+ [extracellular space] <-> L-Proline [cytosol] + Na+ [cytosol]. Na+/Proline-L symporter, encoded by ADJ80_RS05880 and ADJ80_RS10395.
- H+ [extracellular space] + L-Lactate [extracellular space] <-> H+ [cytosol] + L-Lactate [cytosol]. L-lactate reversible transport via proton symport, encoded by ADJ80_RS07130.
- Ca2+ [extracellular space] + H+ [cytosol] -> Ca2+ [cytosol] + H+ [extracellular space]. calcium transport in/out via proton antiporter (EC 2.A.19.-.-), no gene assigned.